NT5001 (franciscozorrilla/melanie_screen_GEMs): Murein Biosynthesis
Organism: an organism or community that the file does not name
12 reactions and 5 genes.
The model file names no subsystems; reactions are grouped by the subsystem or pathway that their identifiers have in BiGG, VMH, KEGG or MetaCyc, so a group may be only a fragment of its pathway.

1. N-Acetylneuraminate pyruvate-lyase, EC 2.5.1.56
   N-Acetyl-D-mannosamine + H2O + Phosphoenolpyruvate => N-Acetylneuraminate + Phosphate  (cytosol)

2. Murein D,D-carboxypeptidase (murein5p3p) (periplasm), EC 3.4.16.4
   H2O + Two linked disacharide pentapeptide and tripeptide murein units (uncrosslinked, middle of chain) => D-Alanine + Two linked disacharide tetrapeptide and tripeptide murein units (uncrosslinked, middle of chain)  (periplasm)
   Genes: NZ_AP025240_1_1210

3. Murein polymerizing transglycosylase
   2 Undecaprenyl-diphospho-N-acetylmuramoyl-(N-acetylglucosamine)-L-ala-D-glu-meso-2,6-diaminopimeloyl-D-ala-D-ala [cytosol] => 2 H+ [cytosol] + 2 Undecaprenyl diphosphate [cytosol] + Two linked disacharide pentapeptide murein units (uncrosslinked, middle of chain) [periplasm]
   Genes: NZ_AP025240_1_1529 or NZ_AP025240_1_3414

4. Murein crosslinking transpeptidase 1A:(A2pm->D-ala) (periplasm)
   Two linked disacharide pentapeptide murein units (uncrosslinked, middle of chain) => D-Alanine + Two disacharide linked murein units, pentapeptide crosslinked tetrapeptide (A2pm->D-ala) (middle of chain)  (periplasm)
   Genes: NZ_AP025240_1_1811

5. Murein D,D-carboxypeptidase (murein5px4p) (periplasm), EC 3.4.16.4
   H2O + Two disacharide linked murein units, pentapeptide crosslinked tetrapeptide (A2pm->D-ala) (middle of chain) => D-Alanine + Two disacharide linked murein units, tetrapeptide corsslinked tetrapeptide (A2pm->D-ala) (middle of chain)  (periplasm)
   Genes: NZ_AP025240_1_1210

6. Murein crosslinking transpeptidase 1B:(A2pm->A2pm) (periplasm)
   Two linked disacharide pentapeptide murein units (uncrosslinked, middle of chain) => D-Alanyl-D-alanine + Two disacharide linked murein units, pentapeptide corsslinked tripeptide (A2pm->A2pm) (middle of chain)  (periplasm)
   Genes: NZ_AP025240_1_1811

7. Murein L,D-carboxypeptidase (murein5px3p) (periplasm), EC 3.4.17.13
   H2O + Two disacharide linked murein units, pentapeptide corsslinked tripeptide (A2pm->A2pm) (middle of chain) => D-Alanyl-D-alanine + Two disacharide linked murein units, tripeptide crosslinked tripeptide (A2pm->A2pm) (middle of chain)  (periplasm)

8. Murein D,D-carboxypeptidase (murein5p5p) (periplasm), EC 3.4.16.4
   H2O + Two linked disacharide pentapeptide murein units (uncrosslinked, middle of chain) => D-Alanine + Two linked disacharide pentapeptide and tetrapeptide murein units (uncrosslinked, middle of chain)  (periplasm)
   Genes: NZ_AP025240_1_1210

9. Murein D,D-carboxypeptidase (murein5p4p) (periplasm), EC 3.4.16.4
   H2O + Two linked disacharide pentapeptide and tetrapeptide murein units (uncrosslinked, middle of chain) => D-Alanine + Two linked disacharide tetrapeptide murein units (uncrosslinked, middle of chain)  (periplasm)
   Genes: NZ_AP025240_1_1210

10. Murein polymerizing transglycosylase 2 (three linked units)
   Undecaprenyl-diphospho-N-acetylmuramoyl-(N-acetylglucosamine)-L-ala-D-glu-meso-2,6-diaminopimeloyl-D-ala-D-ala [cytosol] + Two linked disacharide pentapeptide murein units (uncrosslinked, middle of chain) [periplasm] => H+ [cytosol] + Undecaprenyl diphosphate [cytosol] + Three linked disacharide pentapeptide murein units (uncrosslinked, middle of chain) [periplasm]
   Genes: NZ_AP025240_1_3422

11. Murein crosslinking transpeptidase 1A:(A2pm->D-ala) (periplasm)
   Three linked disacharide pentapeptide murein units (uncrosslinked, middle of chain) => 2 D-Alanine + Three disacharide linked murein units (pentapeptide crosslinked tetrapeptide (A2pm->D-ala) tetrapeptide corsslinked tetrapeptide (A2pm->D-ala)) (middle of chain)  (periplasm)
   Genes: NZ_AP025240_1_1811

12. Murein D,D-carboxypeptidase (murein5px4px4p) (periplasm), EC 3.4.16.4
   H2O + Three disacharide linked murein units (pentapeptide crosslinked tetrapeptide (A2pm->D-ala) tetrapeptide corsslinked tetrapeptide (A2pm->D-ala)) (middle of chain) => D-Alanine + Three disacharide linked murein units (tetrapeptide crosslinked tetrapeptide (A2pm->D-ala) & tetrapeptide corsslinked tetrapeptide (A2pm->D-ala)) (middle of chain)  (periplasm)
   Genes: NZ_AP025240_1_1210

Genes: NZ_AP025240_1_1811, NZ_AP025240_1_1210, NZ_AP025240_1_1529, NZ_AP025240_1_3414, NZ_AP025240_1_3422